One subsystem of 183670.0 (lanl/friendlyNets), a genome-scale metabolic model of Macromonas bipunctata: 4 reactions and 3 genes.
The model file names no subsystems; reactions are grouped by the subsystem or pathway that their identifiers have in BiGG, VMH, KEGG or MetaCyc, so a group may be only a fragment of its pathway.

1. adenosine 3',5'-bisphosphate,sulfite:oxidized-thioredoxin oxidoreductase (3'-phosphoadenosine-5'-phosphosulfate -forming), EC 1.8.4.8
   3-phosphoadenylylsulfate + trdrd -> Adenosine 3-5-bisphosphate + H+ + Sulfite + trdox  (cytosol)
   Genes: WP_101101882.1 or WP_101101099.1

2. hydrogen-sulfide:NADP+ oxidoreductase, EC 1.8.1.2, 1.8.2.2
   3 H2O + 3 NADP + H2S <-> 3 NADPH + 3 H+ + Sulfite  (cytosol)
   Genes: WP_101101883.1

3. hydrogen-sulfide:flavocytochrome c oxidoreductase, EC 1.8.2.3
   2 Cytochrome c3+ + H2S -> S + H+ + 2 Cytochrome c2+  (cytosol)

4. rxn40040_c0
   5 H2O + 8 Cytochrome c3+ + H2S2O3 -> 2 Sulfate + 11 H+ + 8 Cytochrome c2+  (cytosol)

Subsystem: Sulfur metabolism